Reactions with no subsystem in Thalassiosira pseudonana
Subsystem of Thalassiosira pseudonana CCMP 1335, acclimated to 200 umol photons m-2 s-1 (jzavorskas/GCB_Diatom), a genome-scale metabolic model of Thalassiosira pseudonana. It holds 14 reactions and 61 genes.

- Phosphate [plastid] + ADP [plastid] + 4.67 H+ [thylakoid membrane] <=> 3.67 H+ [plastid] + ATP [plastid] + H2O [plastid]. F0f1-atp synthase complex v (EC 3.6.3.6), encoded by atpA and atpB and atpD and atpE and atpI and atpG and atpF and atpH. KEGG: R00086
BIOCYC: ATPASE-RXN
MNXR: MNXR892
- 2 H+ [plastid] + 2 Ferredoxin (reduced) [2Fe-2S] [plastid] + Plastoquinone, reduced [thylakoid membrane] => 2 Ferredoxin (oxidized) [2Fe-2S] [plastid] + Plastoquinone, reduced [thylakoid membrane]. Cyclic electron flow, encoded by G_Thaps3a_22396 [Thaps3a_22396] and G_Thaps3a_22326 [Thaps3a_22326] and petF. NOTES: Schober, et al. (2019) verified Thaps3a_22326 and Thaps3a_22396 localization to plastid.
REFERENCES: 10.1093/pcp/pcz097
- H+ + NADP+ + 2 Ferredoxin (reduced) [2Fe-2S] <=> NADPH + 2 Ferredoxin (oxidized) [2Fe-2S] in the plastid. Ferredoxin:NADPH oxidoreductase (EC 1.18.1.2), encoded by (petF and G_Thaps3a_21545 [Thaps3a_21545] and G_Thaps3a_35934 [Thaps3a_35934]) or (petF and G_Thaps3a_25892 [Thaps3a_25892] and G_Thaps3a_35934 [Thaps3a_35934]) or (petF and G_Thaps3a_267899 [Thaps3a_267899] and G_Thaps3a_35934 [Thaps3a_35934]) or (petF and G_Thaps3a_260713 [Thaps3a_260713] and G_Thaps3a_35934 [Thaps3a_35934]) or (petF and G_Thaps3a_4914 [Thaps3a_4914] and G_Thaps3a_35934 [Thaps3a_35934]) or (petF and G_Thaps3a_4914 [Thaps3a_4914] and G_Thaps3a_35934 [Thaps3a_35934]). KEGG: R01195
BIOCYC: 1.18.1.2-RXN
MNXR: MNXR2293
- Ferredoxin (oxidized) [2Fe-2S] [plastid] + Ferrocytochrome c6 [thylakoid membrane] + PSI reaction center P700, excited [thylakoid membrane] => Ferredoxin (reduced) [2Fe-2S] [plastid] + Ferricytochrome c6 [thylakoid membrane] + PSI reaction center P700 [thylakoid membrane]. Photosystem I (EC 1.97.1.12), encoded by (psaA and psaB and psaC and psaD and psaE and psaF and psaI and psaJ and psaL) or (psaA and psaB and psaC [psaC_apos] and psaD and psaE and psaF and psaI and psaJ and psaL). KEGG: R09542
BIOCYC: RXN-15479
REFERENCES: 10.1021/pr200600f;10.1038/nature04630
MNXR: MNXR61180
- Oxygen + Ferredoxin (reduced) [2Fe-2S] => Ferredoxin (oxidized) [2Fe-2S] + Superoxide anion in the plastid. Mehler reaction (EC 1.6.3.2), no gene assigned.
- 2 H+ + 2 Superoxide anion => Oxygen + Hydrogen peroxide in the plastid. Superoxide dismutase (EC 1.15.1.1), encoded by G_Thaps3a_21736 [Thaps3a_21736] or G_Thaps3a_263062 [Thaps3a_263062]. KEGG: R00275
BIOCYC: SUPEROX-DISMUT-RXN
MNXR: MNXR104498
- 2 H+ [plastid] + Plastoquinone, reduced [thylakoid membrane] + 2 Ferricytochrome c6 [thylakoid membrane] => 4 H+ [thylakoid membrane] + Plastoquinone, reduced [thylakoid membrane] + 2 Ferrocytochrome c6 [thylakoid membrane]. Cytochrome b6/f complex (EC 1.10.9.1), encoded by petA and petB and G_Thaps3a_270229 [Thaps3a_270229] and petD and petG and petL and petM and petN. NOTES: Schober, et al. (2019) verified Thaps3a_270229 localization to plastid.
KEGG: R03817
REFERENCES: 10.1021/pr200600f;10.1038/nature04630;10.1093/pcp/pcz097
MNXR: MNXR85133
- Oxygen [plastid] + Ferrocytochrome c6 [thylakoid membrane] + PSI reaction center P700, excited [thylakoid membrane] => Ferricytochrome c6 [thylakoid membrane] + Superoxide anion [plastid] + PSI reaction center P700 [thylakoid membrane]. Photosystem I charge recombination, encoded by (psaA and psaB and psaC and psaD and psaE and psaF and psaI and psaJ and psaL) or (psaA and psaB and psaC [psaC_apos] and psaD and psaE and psaF and psaI and psaJ and psaL).
- Photosystem I excited chlorophyll A, Qy band (long wavelength) [plastid] + PSI reaction center P700 [thylakoid membrane] => Chlorophyll a [plastid] + PSI reaction center P700, excited [thylakoid membrane]. Photosystem I charge separation, encoded by (psaA and psaB and psaC and psaD and psaE and psaF and psaI and psaJ and psaL) or (psaA and psaB and psaC [psaC_apos] and psaD and psaE and psaF and psaI and psaJ and psaL).
- H+ [plastid] + NADH [plastid] + Plastoquinone, reduced [thylakoid membrane] => NAD+ [plastid] + Plastoquinone, reduced [thylakoid membrane]. Nadh:plastoquinone reductase (non-electrogenic) (EC 1.6.5.9), encoded by G_Thaps3a_6361 [Thaps3a_6361]. KEGG: R02163
MNXR: MNXR35685
- Oxygen [plastid] + 2 Plastoquinone, reduced [thylakoid membrane] => 2 H2O [plastid] + 2 Plastoquinone, reduced [thylakoid membrane]. Plastid terminal oxidase (EC 1.10.3.11), encoded by G_Thaps3a_25462 [Thaps3a_25462] or G_Thaps3a_24800 [Thaps3a_24800]. KEGG: R09504
MNXR: MNXR36636
- 3.99999 H+ [plastid] + 2 H2O [thylakoid membrane] + 1.99999 Plastoquinone, reduced [thylakoid membrane] + 6.30966e-06 PSII D1 protein [thylakoid membrane] + 4 PSII reaction center P680, excited [thylakoid membrane] => 1.99999 Plastoquinone, reduced [thylakoid membrane] + Oxygen [thylakoid membrane] + 4 H+ [thylakoid membrane] + 6.30966e-06 Damaged PSII D1 protein [thylakoid membrane] + 4 PSII reaction center P680 [thylakoid membrane]. Photosystem II (EC 1.10.3.9), encoded by (psbA and psbB and psbC and psbD and psbE and psbF and psbH and psbI and psbK and psbL and G_Thaps3a_3686 [Thaps3a_3686] and G_Thaps3a_23281 [Thaps3a_23281] and G_THAPSDRAFT_20603 [THAPSDRAFT_20603] and psbT and G_Thaps3a_34554 [Thaps3a_34554] and G_Thaps3a_25223 [Thaps3a_25223] and psbY and psbZ and G_Thaps3a_2848 [Thaps3a_2848] and G_Thaps3a_3258 [Thaps3a_3258] and psbN) or (psbA [psbA_apos] and psbB and psbC and psbD and psbE and psbF and psbH and psbI and psbK and psbL and G_Thaps3a_3686 [Thaps3a_3686] and G_Thaps3a_23281 [Thaps3a_23281] and G_THAPSDRAFT_20603 [THAPSDRAFT_20603] and psbT and G_Thaps3a_34554 [Thaps3a_34554] and G_Thaps3a_25223 [Thaps3a_25223] and psbY and psbZ and G_Thaps3a_2848 [Thaps3a_2848] and G_Thaps3a_3258 [Thaps3a_3258] and psbN) or (psbA and psbB and psbC and psbD and psbE and psbF and psbH and psbI and psbK and psbL and G_Thaps3a_3686 [Thaps3a_3686] and G_Thaps3a_23281 [Thaps3a_23281] and G_THAPSDRAFT_20603 [THAPSDRAFT_20603] and psbT and G_psb28 [psb28] and G_Thaps3a_25223 [Thaps3a_25223] and psbY and psbZ and G_Thaps3a_2848 [Thaps3a_2848] and G_Thaps3a_3258 [Thaps3a_3258] and psbN) or (psbA [psbA_apos] and psbB and psbC and psbD and psbE and psbF and psbH and psbI and psbK and psbL and G_Thaps3a_3686 [Thaps3a_3686] and G_Thaps3a_23281 [Thaps3a_23281] and G_THAPSDRAFT_20603 [THAPSDRAFT_20603] and psbT and G_psb28 [psb28] and G_Thaps3a_25223 [Thaps3a_25223] and psbY and psbZ and G_Thaps3a_2848 [Thaps3a_2848] and G_Thaps3a_3258 [Thaps3a_3258] and psbN) or (psbA and psbB and psbC and psbD and psbE and psbF and psbH and psbI and psbK and psbL and G_Thaps3a_3686 [Thaps3a_3686] and G_Thaps3a_23281 [Thaps3a_23281] and G_THAPSDRAFT_20603 [THAPSDRAFT_20603] and psbT and G_Thaps3a_34554 [Thaps3a_34554] and G_Thaps3a_25223 [Thaps3a_25223] and psbY [psbY_apos] and psbZ and G_Thaps3a_2848 [Thaps3a_2848] and G_Thaps3a_3258 [Thaps3a_3258] and psbN) or (psbA [psbA_apos] and psbB and psbC and psbD and psbE and psbF and psbH and psbI and psbK and psbL and G_Thaps3a_3686 [Thaps3a_3686] and G_Thaps3a_23281 [Thaps3a_23281] and G_THAPSDRAFT_20603 [THAPSDRAFT_20603] and psbT and G_Thaps3a_34554 [Thaps3a_34554] and G_Thaps3a_25223 [Thaps3a_25223] and psbY [psbY_apos] and psbZ and G_Thaps3a_2848 [Thaps3a_2848] and G_Thaps3a_3258 [Thaps3a_3258] and psbN) or (psbA and psbB and psbC and psbD and psbE and psbF and psbH and psbI and psbK and psbL and G_Thaps3a_3686 [Thaps3a_3686] and G_Thaps3a_23281 [Thaps3a_23281] and G_THAPSDRAFT_20603 [THAPSDRAFT_20603] and psbT and G_psb28 [psb28] and G_Thaps3a_25223 [Thaps3a_25223] and psbY [psbY_apos] and psbZ and G_Thaps3a_2848 [Thaps3a_2848] and G_Thaps3a_3258 [Thaps3a_3258] and psbN) or (psbA [psbA_apos] and psbB and psbC and psbD and psbE and psbF and psbH and psbI and psbK and psbL and G_Thaps3a_3686 [Thaps3a_3686] and G_Thaps3a_23281 [Thaps3a_23281] and G_THAPSDRAFT_20603 [THAPSDRAFT_20603] and psbT and G_psb28 [psb28] and G_Thaps3a_25223 [Thaps3a_25223] and psbY [psbY_apos] and psbZ and G_Thaps3a_2848 [Thaps3a_2848] and G_Thaps3a_3258 [Thaps3a_3258] and psbN). NOTES: Schober, et al. (2019) verified Thaps3a_23214 and Thaps3a_2848 localization to plastid.
KEGG: R09503
REFERENCES: 10.1093/pcp/pcz097
MNXR: MNXR85943
- Photosystem II excited chlorophyll A, Qy band (long wavelength) [plastid] + PSII reaction center P680 [thylakoid membrane] => Chlorophyll a [plastid] + PSII reaction center P680, excited [thylakoid membrane]. Photosystem II charge separation, encoded by (psbA and psbB and psbC and psbD and psbE and psbF and psbH and psbI and psbK and psbL and G_Thaps3a_3686 [Thaps3a_3686] and G_Thaps3a_23281 [Thaps3a_23281] and G_THAPSDRAFT_20603 [THAPSDRAFT_20603] and psbT and G_Thaps3a_34554 [Thaps3a_34554] and G_Thaps3a_25223 [Thaps3a_25223] and psbY and psbZ and G_Thaps3a_2848 [Thaps3a_2848] and G_Thaps3a_3258 [Thaps3a_3258] and psbN) or (psbA [psbA_apos] and psbB and psbC and psbD and psbE and psbF and psbH and psbI and psbK and psbL and G_Thaps3a_3686 [Thaps3a_3686] and G_Thaps3a_23281 [Thaps3a_23281] and G_THAPSDRAFT_20603 [THAPSDRAFT_20603] and psbT and G_Thaps3a_34554 [Thaps3a_34554] and G_Thaps3a_25223 [Thaps3a_25223] and psbY and psbZ and G_Thaps3a_2848 [Thaps3a_2848] and G_Thaps3a_3258 [Thaps3a_3258] and psbN) or (psbA and psbB and psbC and psbD and psbE and psbF and psbH and psbI and psbK and psbL and G_Thaps3a_3686 [Thaps3a_3686] and G_Thaps3a_23281 [Thaps3a_23281] and G_THAPSDRAFT_20603 [THAPSDRAFT_20603] and psbT and G_psb28 [psb28] and G_Thaps3a_25223 [Thaps3a_25223] and psbY and psbZ and G_Thaps3a_2848 [Thaps3a_2848] and G_Thaps3a_3258 [Thaps3a_3258] and psbN) or (psbA [psbA_apos] and psbB and psbC and psbD and psbE and psbF and psbH and psbI and psbK and psbL and G_Thaps3a_3686 [Thaps3a_3686] and G_Thaps3a_23281 [Thaps3a_23281] and G_THAPSDRAFT_20603 [THAPSDRAFT_20603] and psbT and G_psb28 [psb28] and G_Thaps3a_25223 [Thaps3a_25223] and psbY and psbZ and G_Thaps3a_2848 [Thaps3a_2848] and G_Thaps3a_3258 [Thaps3a_3258] and psbN) or (psbA and psbB and psbC and psbD and psbE and psbF and psbH and psbI and psbK and psbL and G_Thaps3a_3686 [Thaps3a_3686] and G_Thaps3a_23281 [Thaps3a_23281] and G_THAPSDRAFT_20603 [THAPSDRAFT_20603] and psbT and G_Thaps3a_34554 [Thaps3a_34554] and G_Thaps3a_25223 [Thaps3a_25223] and psbY [psbY_apos] and psbZ and G_Thaps3a_2848 [Thaps3a_2848] and G_Thaps3a_3258 [Thaps3a_3258] and psbN) or (psbA [psbA_apos] and psbB and psbC and psbD and psbE and psbF and psbH and psbI and psbK and psbL and G_Thaps3a_3686 [Thaps3a_3686] and G_Thaps3a_23281 [Thaps3a_23281] and G_THAPSDRAFT_20603 [THAPSDRAFT_20603] and psbT and G_Thaps3a_34554 [Thaps3a_34554] and G_Thaps3a_25223 [Thaps3a_25223] and psbY [psbY_apos] and psbZ and G_Thaps3a_2848 [Thaps3a_2848] and G_Thaps3a_3258 [Thaps3a_3258] and psbN) or (psbA and psbB and psbC and psbD and psbE and psbF and psbH and psbI and psbK and psbL and G_Thaps3a_3686 [Thaps3a_3686] and G_Thaps3a_23281 [Thaps3a_23281] and G_THAPSDRAFT_20603 [THAPSDRAFT_20603] and psbT and G_psb28 [psb28] and G_Thaps3a_25223 [Thaps3a_25223] and psbY [psbY_apos] and psbZ and G_Thaps3a_2848 [Thaps3a_2848] and G_Thaps3a_3258 [Thaps3a_3258] and psbN) or (psbA [psbA_apos] and psbB and psbC and psbD and psbE and psbF and psbH and psbI and psbK and psbL and G_Thaps3a_3686 [Thaps3a_3686] and G_Thaps3a_23281 [Thaps3a_23281] and G_THAPSDRAFT_20603 [THAPSDRAFT_20603] and psbT and G_psb28 [psb28] and G_Thaps3a_25223 [Thaps3a_25223] and psbY [psbY_apos] and psbZ and G_Thaps3a_2848 [Thaps3a_2848] and G_Thaps3a_3258 [Thaps3a_3258] and psbN). NOTES: Schober, et al. (2019) verified Thaps3a_23281 and Thaps3a_2848 localization to plastid.
REFERENCES: 10.1093/pcp/pcz097
- 0.01 PSII D1 protein + PSII reaction center P680, excited => 0.01 Damaged PSII D1 protein + PSII reaction center P680 in the thylakoid membrane. Photosystem II charge recombination, encoded by (psbA and psbB and psbC and psbD and psbE and psbF and psbH and psbI and psbK and psbL and G_Thaps3a_3686 [Thaps3a_3686] and G_Thaps3a_23281 [Thaps3a_23281] and G_THAPSDRAFT_20603 [THAPSDRAFT_20603] and psbT and G_Thaps3a_34554 [Thaps3a_34554] and G_Thaps3a_25223 [Thaps3a_25223] and psbY and psbZ and G_Thaps3a_2848 [Thaps3a_2848] and G_Thaps3a_3258 [Thaps3a_3258] and psbN) or (psbA [psbA_apos] and psbB and psbC and psbD and psbE and psbF and psbH and psbI and psbK and psbL and G_Thaps3a_3686 [Thaps3a_3686] and G_Thaps3a_23281 [Thaps3a_23281] and G_THAPSDRAFT_20603 [THAPSDRAFT_20603] and psbT and G_Thaps3a_34554 [Thaps3a_34554] and G_Thaps3a_25223 [Thaps3a_25223] and psbY and psbZ and G_Thaps3a_2848 [Thaps3a_2848] and G_Thaps3a_3258 [Thaps3a_3258] and psbN) or (psbA and psbB and psbC and psbD and psbE and psbF and psbH and psbI and psbK and psbL and G_Thaps3a_3686 [Thaps3a_3686] and G_Thaps3a_23281 [Thaps3a_23281] and G_THAPSDRAFT_20603 [THAPSDRAFT_20603] and psbT and G_psb28 [psb28] and G_Thaps3a_25223 [Thaps3a_25223] and psbY and psbZ and G_Thaps3a_2848 [Thaps3a_2848] and G_Thaps3a_3258 [Thaps3a_3258] and psbN) or (psbA [psbA_apos] and psbB and psbC and psbD and psbE and psbF and psbH and psbI and psbK and psbL and G_Thaps3a_3686 [Thaps3a_3686] and G_Thaps3a_23281 [Thaps3a_23281] and G_THAPSDRAFT_20603 [THAPSDRAFT_20603] and psbT and G_psb28 [psb28] and G_Thaps3a_25223 [Thaps3a_25223] and psbY and psbZ and G_Thaps3a_2848 [Thaps3a_2848] and G_Thaps3a_3258 [Thaps3a_3258] and psbN) or (psbA and psbB and psbC and psbD and psbE and psbF and psbH and psbI and psbK and psbL and G_Thaps3a_3686 [Thaps3a_3686] and G_Thaps3a_23281 [Thaps3a_23281] and G_THAPSDRAFT_20603 [THAPSDRAFT_20603] and psbT and G_Thaps3a_34554 [Thaps3a_34554] and G_Thaps3a_25223 [Thaps3a_25223] and psbY [psbY_apos] and psbZ and G_Thaps3a_2848 [Thaps3a_2848] and G_Thaps3a_3258 [Thaps3a_3258] and psbN) or (psbA [psbA_apos] and psbB and psbC and psbD and psbE and psbF and psbH and psbI and psbK and psbL and G_Thaps3a_3686 [Thaps3a_3686] and G_Thaps3a_23281 [Thaps3a_23281] and G_THAPSDRAFT_20603 [THAPSDRAFT_20603] and psbT and G_Thaps3a_34554 [Thaps3a_34554] and G_Thaps3a_25223 [Thaps3a_25223] and psbY [psbY_apos] and psbZ and G_Thaps3a_2848 [Thaps3a_2848] and G_Thaps3a_3258 [Thaps3a_3258] and psbN) or (psbA and psbB and psbC and psbD and psbE and psbF and psbH and psbI and psbK and psbL and G_Thaps3a_3686 [Thaps3a_3686] and G_Thaps3a_23281 [Thaps3a_23281] and G_THAPSDRAFT_20603 [THAPSDRAFT_20603] and psbT and G_psb28 [psb28] and G_Thaps3a_25223 [Thaps3a_25223] and psbY [psbY_apos] and psbZ and G_Thaps3a_2848 [Thaps3a_2848] and G_Thaps3a_3258 [Thaps3a_3258] and psbN) or (psbA [psbA_apos] and psbB and psbC and psbD and psbE and psbF and psbH and psbI and psbK and psbL and G_Thaps3a_3686 [Thaps3a_3686] and G_Thaps3a_23281 [Thaps3a_23281] and G_THAPSDRAFT_20603 [THAPSDRAFT_20603] and psbT and G_psb28 [psb28] and G_Thaps3a_25223 [Thaps3a_25223] and psbY [psbY_apos] and psbZ and G_Thaps3a_2848 [Thaps3a_2848] and G_Thaps3a_3258 [Thaps3a_3258] and psbN). NOTES: Schober, et al. (2019) verified Thaps3a_23281 and Thaps3a_2848 localization to plastid.
REFERENCES: 10.1093/pcp/pcz097